Pathway: Alanine, aspartate and glutamate metabolism - Chlamydia trachomatis L2/25667R
KEGG pathway ctrr00250
Organism: Chlamydia trachomatis L2/25667R (Prokaryotes > Bacteria > Chlamydiota > Chlamydia)
Derived from the reference map by orthology, which does not show that the pathway is active here.
Only part of this genome's gene assignments is listed here.
Class: Metabolism > Amino acid metabolism

Reactions:
  L-Glutamine => D-Glucosamine 6-phosphate. L-Glutamine + D-Fructose 6-phosphate <=> L-Glutamate + D-Glucosamine 6-phosphate (R00768, EC 2.6.1.16). Catalysed by glutamine---fructose-6-phosphate transaminase (isomerizing): L225667R_00869.
  L-Aspartate <=> Oxaloacetate. L-Aspartate + 2-Oxoglutarate <=> Oxaloacetate + L-Glutamate (R00355, EC 2.6.1.1). Catalysed by aspartate aminotransferase: L225667R_00672.
